Path2Models BMID000000141214: Purine metabolism
Organism: Amoebophilus asiaticus (strain 5a2)
30 reactions and 24 genes.
The model assigns no subsystems; reactions are grouped by the KEGG pathway of their KEGG reaction, so a group may be only a fragment of its pathway. Arrows are two-way because the pipeline did not curate directions.

reaction | equation | compartment | EC | gene rule | PMID
MNXR4545_i: ATP:pyruvate 2-O-phosphotransferase | pyruvate + ATP <-> H(+) + ADP + phosphoenolpyruvate | intracellular | 2.7.1.40 | Aasi_1209 or Aasi_1420 or Aasi_0474 or MetaCyc_GKEN_1324_MONOMER | -
MNXR59149_i: GTP:pyruvate 2-O-phosphotransferase | H(+) + pyruvate + GTP <-> H(+) + GDP(2-) + phosphoenolpyruvate | intracellular | 2.7.1.40 | Aasi_1209 or Aasi_1420 or Aasi_0474 | -
MNXR55888_i: 2'-Deoxyguanosine 5'-diphosphate:oxidized-thioredoxin 2'-oxidoreductase | thioredoxin + GDP(2-) <-> thioredoxin disulfide + H2O + dGDP | intracellular | 1.17.4.1 | Aasi_0535 or Aasi_0536 | -
MNXR55762_i: ATP:dGDP phosphotransferase | H(+) + ATP + dGDP <-> dGTP(3-) + ADP | intracellular | 2.7.4.6 | Aasi_0474 or Aasi_1209 or Aasi_1420 | -
MNXR14583_i: Deoxyguanosine 5'-triphosphate:DNA deoxynucleotidyltransferase (DNA-directed) | diphosphate(3-) + DNA <-> dGTP(3-) + DNA | intracellular | 2.7.7.7 | Aasi_0152 or Aasi_0323 or Aasi_0331 or Aasi_0634 or Aasi_0650 or Aasi_1447 | -
MNXR3894_i: 2'-Deoxyguanosine 5'-triphosphate diphosphohydrolase | H2O + dGTP(3-) <-> H(+) + diphosphate(3-) + dGMP(2-) | intracellular | 3.5.4.25, 3.6.1.-, 3.6.1.19, 3.6.1.23, 3.6.1.55, 3.6.1.56 | Aasi_0606 or Aasi_1354 | -
MNXR59150_i: ATP:polynucleotide adenylyltransferase | ATP + A 3'-phosphopolynucleotide <-> diphosphate(3-) + A 3'-phosphopolynucleotide | intracellular | 2.7.7.19, 2.7.7.48, 2.7.7.6 | Aasi_0170 or Aasi_1395 or Aasi_1396 | -
MNXR59152_i: polyribonucleotide:phosphate adenylyltransferase | A 3'-phosphopolynucleotide + phosphate <-> A 3'-phosphopolynucleotide + ADP | intracellular | 2.7.7.8 | Aasi_0013 | -
MNXR59154_i: polyribonucleotide:phosphate guanylyltransferase | A 3'-phosphopolynucleotide + phosphate <-> GDP(2-) + A 3'-phosphopolynucleotide | intracellular | 2.7.7.8 | Aasi_0013 | -
MNXR59156_i: GTP:RNA guanylyltransferase (DNA-directed) | A 3'-phosphopolynucleotide + GTP <-> diphosphate(3-) + A 3'-phosphopolynucleotide | intracellular | 2.7.7.48, 2.7.7.6 | Aasi_0170 or Aasi_1395 or Aasi_1396 | -
MNXR14582_i: Deoxyadenosine 5'-triphosphate:DNA deoxynucleotidyltransferase (DNA-directed) | diphosphate(3-) + DNA <-> dATP + DNA | intracellular | 2.7.7.7 | Aasi_0152 or Aasi_0323 or Aasi_0331 or Aasi_0634 or Aasi_0650 or Aasi_1447 | -
MNXR55765_i: ATP:dADP phosphotransferase | ATP + dADP <-> dATP + ADP | intracellular | 2.7.4.6 | Aasi_0474 or Aasi_1209 or Aasi_1420 or MetaCyc_GKEN_522_MONOMER | -
MNXR59224_i: dATP:pyruvate 2-O-phosphotransferase | pyruvate + dATP <-> H(+) + dADP + phosphoenolpyruvate | intracellular | 2.7.1.40 | Aasi_1209 or Aasi_1420 or Aasi_0474 | -
MNXR55886_i: 2'-Deoxyadenosine 5'-diphosphate:oxidized-thioredoxin 2'-oxidoreductase | thioredoxin + ADP <-> thioredoxin disulfide + H2O + dADP | intracellular | 1.17.4.1 | Aasi_0535 or Aasi_0536 | -
MNXR55198_i: ATP:dAMP phosphotransferase | dADP + ADP <-> ATP + dAMP | intracellular | 2.7.4.11, 2.7.4.3 | Aasi_0266 | -
MNXR59293_i: dGTP:pyruvate 2-O-phosphotransferase | pyruvate + dGTP(3-) <-> H(+) + dGDP + phosphoenolpyruvate | intracellular | 2.7.1.40 | Aasi_1209 or Aasi_1420 or Aasi_0474 | -
MNXR3904_i: Inosine 5'-triphosphate pyrophosphohydrolase | H2O + ITP(3-) <-> H(+) + diphosphate(3-) + IMP(2-) | intracellular | 3.6.1.-, 3.6.1.19, 3.6.1.8 | Aasi_0606 or Aasi_1354 | -
MNXR54990_i: IMP:L-aspartate ligase (GDP-forming) | H(+) + IMP(2-) + L-aspartate(1-) + GTP <-> 2 H(+) + GDP(2-) + N(6)-(1,2-dicarboxylatoethyl)-AMP(4-) + phosphate | intracellular | 6.3.4.4 | - | -
MNXR514_i: N6-(1,2-dicarboxyethyl)AMP AMP-lyase (fumarate-forming) | AMP + fumarate(2-) <-> N(6)-(1,2-dicarboxylatoethyl)-AMP(4-) | intracellular | 4.3.2.2 | - | -
MNXR55757_i: ATP:GDP phosphotransferase | H(+) + GTP + ADP <-> ATP + GDP(2-) | intracellular | 2.7.4.6, 2.7.4.8 | Aasi_0474 or Aasi_1209 or Aasi_1420 | -
MNXR3897_i: GTP diphosphohydrolase (diphosphate-forming) | H2O + GTP <-> H(+) + diphosphate(3-) + GMP(3-) | intracellular | 3.5.4.25, 3.6.1.19, 3.6.1.55, 3.6.1.8, 3.6.1.9 | Aasi_0606 or Aasi_1354 | -
MNXR3896_i: XTP pyrophosphohydrolase | H(+) + diphosphate(3-) + 5'-xanthylate(2-) <-> XTP(3-) + H2O | intracellular | 3.6.1.-, 3.6.1.19 | Aasi_0606 or Aasi_1354 | -
MNXR55792_i: 2'-Deoxyinosine-5'-triphosphate pyrophosphohydrolase | dITP + H2O <-> H(+) + diphosphate(3-) + dIMP | intracellular | 3.6.1.-, 3.6.1.19 | Aasi_0606 or Aasi_1354 | -
MNXR55861_i: ATP:D-ribose-5-phosphate diphosphotransferase | H(+) + AMP + 5-phosphoribosyl diphosphate <-> ATP + D-ribose 5-phosphate | intracellular | 2.7.6.1 | Aasi_1558 | -
MNXR883_i: ATP:ADP phosphatransferase | ATP + ADP <-> ATP + ADP | intracellular | 2.4.2.12, 2.7.4.6, 3.6.4.10 | Aasi_0474 or Aasi_1209 or Aasi_1420 | -
MNXR479_i: ATP:AMP phosphotransferase | AMP + ATP <-> 2 ADP | intracellular | 2.7.4.3 | Aasi_0266 or MetaCyc_GKEN_279_MONOMER | -
MNXR55766_i: ATP:IDP phosphotransferase | H(+) + ATP + IDP <-> ITP(3-) + ADP | intracellular | 2.7.4.6 | Aasi_0474 | -
MNXR55609_i: guanosine 3'-diphosphate 5'-triphosphate 5'-phosphohydrolase | 2 H(+) + guanosine 3',5'-bis(diphosphate) + phosphate <-> H(+) + guanosine 3'-diphosphate 5'-triphosphate + H2O | intracellular | 3.6.1.11, 3.6.1.40 | Aasi_0022 | -
MNXR55610_i: ATP:GTP 3'-diphosphotransferase | H(+) + AMP + guanosine 3'-diphosphate 5'-triphosphate <-> ATP + GTP | intracellular | 2.7.6.5 | Aasi_1182 | -
MNXR55758_i: ATP:dIDP phosphotransferase | dIDP + ATP <-> dITP + ADP | intracellular | 2.7.4.6 | Aasi_0474 | -